Methionine and cysteine metabolism in Acinetobacter calcoaceticus TG19585
Subsystem of AGORA2 Acinetobacter calcoaceticus TG19585, a genome-scale metabolic model of Acinetobacter calcoaceticus TG19585, version 2.01. It holds 26 reactions and 41 genes.

reaction | equation | compartment | EC | gene rule | PMID
HSERTA: homoserine O-trans-acetylase | Acetyl-CoA + L-homoserine ⇌ O-Acetyl-L-homoserine + Coenzyme A | cytosol | 2.3.1.31 | 1221293.3.1297.peg | -
AHSERL2: O-acetylhomoserine (thiol)-lyase | O-Acetyl-L-homoserine + Hydrogen sulfide → Acetate + proton + L-homocysteine | cytosol | 2.5.1.49 | 1221293.3.1613.peg or 1221293.3.3089.peg | -
AHSERL3: O-Acetyl-L-homoserine acetate-lyase | O-Acetyl-L-homoserine + Reduced thioredoxin + thiosulfate(2-) ⇌ Acetate + proton + L-homocysteine + Sulfite + Oxidized thioredoxin | cytosol | 2.5.1.49 | B789_RS0108390 or B789_RS0115915 | -
CYSS3r: cysteine synthase (Thiosulfate) | O-Acetyl-L-serine + Reduced thioredoxin + thiosulfate(2-) ⇌ Acetate + L-cysteine + proton + Sulfite + Oxidized thioredoxin | cytosol | 2.5.1.47 | B789_RS0104680 or B789_RS0101305 | -
CYSDS: Cysteine Desulfhydrase | L-cysteine + Water → Hydrogen sulfide + Ammonium + Pyruvate | cytosol | 4.4.1.1 | WP_017388307.1 or B789_RS0105665 | -
CYSS: cysteine synthase | O-Acetyl-L-serine + Hydrogen sulfide → Acetate + L-cysteine + proton | cytosol | 2.5.1.47 | 1221293.3.1198_7.peg or 1221293.3.237_5.peg or 1221293.3.892_5.peg | -
SHSL2: O-succinylhomoserine lyase (H2S), irreversible | Hydrogen sulfide + O-Succinyl-L-homoserine → proton + L-homocysteine + Succinate | cytosol | 4.2.99.9 | B789_RS0108390 or WP_026057211.1 or B789_RS0115915 | -
AHC: Adenosylhomocysteinase | S-Adenosyl-L-homocysteine + Water ⇌ Adenosine + L-homocysteine | cytosol | 3.3.1.1 | (B789_RS0102800 or WP_004643511.1) or (WP_017389610.1 or WP_017388969.1 or B789_RS0104805 or WP_017388214.1 or B789_RS0111555 or WP_003650416.1) | -
CYSTS: Cystathionine Beta-Synthase | L-homocysteine + L-serine → L-cystathionine + Water | cytosol | 4.2.1.22 | 1221293.3.1198_7.peg or 1221293.3.237_5.peg or 1221293.3.892_5.peg | -
CYSTL: cystathionine b-lyase | L-cystathionine + Water → L-homocysteine + Ammonium + Pyruvate | cytosol | 4.4.1.8 | 1221293.3.1086_18.peg | -
HCYSMT: homocysteine S-methyltransferase | S-Adenosyl-L-methionine + L-homocysteine → S-Adenosyl-L-homocysteine + proton + L-methionine | cytosol | 2.1.1.10 | 1221293.3.1780.peg | -
5MTHCYST: Methyltransferase | 5 Methyltetrahydropteroyltri L glutamate + S-Adenosyl-L-homocysteine + proton ⇌ S-Adenosyl-L-methionine + Tetrahydropteroyltri L glutamate | cytosol | 2.1.1.- | B789_RS0100185 | -
AMTH3A3CPT: S-adenosyl-L-methionine:S-adenosyl-L-methionine 3-amino-3-carboxypropyltransferase | 3 S-Adenosyl-L-methionine ⇌ 3 5-Methylthioadenosine + 4 proton + Nicotianamine | cytosol | - | B789_RS0104680 or B789_RS0101305 | -
AHCYSNS_r: S-adenosylhomocysteine nucleosidase reversible | S-Adenosyl-L-homocysteine + Water ⇌ Adenine + S-Ribosyl-L-homocysteine | cytosol | 3.2.2.9 | (B789_RS0110490 or B789_RS0113770) and (B789_RS0113770 or B789_RS0110490) | -
METAT: Methionine Adenosyltransferase | ATP + Water + L-methionine → S-Adenosyl-L-methionine + hydrogenphosphate + Diphosphate | cytosol | 2.5.1.6 | B789_RS0115265 | -
METSOXR1r: L-methionine-S-oxide reductase, reversible | L-Methionine Sulfoxide + Reduced thioredoxin ⇌ Water + L-methionine + Oxidized thioredoxin | cytosol | 1.8.4.13, 1.8.4.14 | B789_RS0106845 | -
HCYSMT2: Homocysteine Methyltransferase | L-homocysteine + S-Methyl-L-methionine → proton + 2 L-methionine | cytosol | 2.1.1.10 | B789_RS0109240 or WP_017388698.1 | -
METS: Methionine Synthase | 5-Methyltetrahydrofolate + L-homocysteine → proton + L-methionine + 5,6,7,8-Tetrahydrofolate | cytosol | 2.1.1.13 | 1221293.3.1832.peg | -
MTHPTGHM: 5 methyltetrahydropteroyltriglutamate homocysteine S methyltransferase | 5 Methyltetrahydropteroyltri L glutamate + L-homocysteine → L-methionine + Tetrahydropteroyltri L glutamate | cytosol | 2.1.1.14 | 1221293.3.19_18.peg | -
SLBSL: 3-sulfolactate bisulfite-lyase | 3-Sulfolactate ⇌ proton + Pyruvate + Sulfite | cytosol | - | B789_RS0102520 or gloA [WP_003650472.1] | -
HMR_6515: 3-Mercaptopyruvate:Cyanide Sulfurtransferase | 3-mercaptopyruvate + Sulfite → Pyruvate + thiosulfate(2-) | cytosol | 2.8.1.2 | B789_RS0115215 | -
MCLOR: 3-Mercaptolactate:NAD+ Oxidoreductase | 3-Mercaptolactate + Nicotinamide adenine dinucleotide ⇌ proton + 3-mercaptopyruvate + Nicotinamide adenine dinucleotide - reduced | cytosol | 1.1.1.27 | B789_RS0113510 | -
MCPST: 3-Mercaptopyruvate Sulfurtransferase | hydrogen cyanide + 3-mercaptopyruvate → proton + Pyruvate + thiocyanate | cytosol | 2.8.1.2 | B789_RS0115215 | -
RE3009C | Phosphoadenosine phosphosulfate + Reduced thioredoxin → 2 proton + adenosine 3,5-bismonophosphate(4-) + Sulfite + Oxidized thioredoxin | cytosol | - | B789_RS0117600 and B789_RS0117600 | -
SERATi: Serine acetyltransferase (EC 2.3.1.30) | Acetyl-CoA + L-serine → O-Acetyl-L-serine + Coenzyme A | cytosol | 2.3.1.30 | 1221293.3.2621_3.peg or 1221293.3.2842_1.peg or 1221293.3.2894_1.peg | -
r0060: L-Serine Ammonia-Lyase Ec:4.3.1.17 | L-serine → Ammonium + Pyruvate | cytosol | 4.3.1.17 | B789_RS0114295 and B789_RS0114295 | -